AGORA2 Enterococcus faecalis B2685: Lysine metabolism
Organism: Enterococcus faecalis B2685
7 reactions and 6 genes.

- L-Aspartate 4-semialdehyde + Pyruvate ⇌ 4-hydroxy-tetrahydrodipicolinate + H2O + H+ in the cytosol. 4-hydroxy-tetrahydrodipicolinate synthase, encoded by 1157388.3.1135.peg.
- 4-hydroxy-tetrahydrodipicolinate + H+ + NADH ⇌ H2O + NAD+ + 2,3,4,5-Tetrahydrodipicolinate in the cytosol. 4-hydroxy-tetrahydrodipicolinate reductase, encoded by 1157388.3.1493.peg.
- L-glutamate + H2O + H+ + 2,3,4,5-Tetrahydrodipicolinate → LL-2,6-Diaminoheptanedioate + 2-Oxoglutarate in the cytosol. L,L-diaminopimelate aminotransferase (irreversible), encoded by 1157388.3.1087.peg.
- LL-2,6-Diaminoheptanedioate ⇌ meso-2,6-Diaminoheptanedioate in the cytosol. diaminopimelate epimerase (EC 5.1.1.7), encoded by SOI_RS06480.
- 2-Oxoglutarate + N6-Acetyl-LL-2,6-diaminoheptanedioate ⇌ N Acetyl L 2 amino 6 oxopimelate + L-glutamate in the cytosol. Acetyl-L,L-diaminopimelate aminotransferase (EC 2.6.1.-), encoded by 1157388.3.1088.peg.
- H2O + N6-Acetyl-LL-2,6-diaminoheptanedioate → LL-2,6-Diaminoheptanedioate + Acetate in the cytosol. N-acetyl-L,L-diaminopimelate deacetylase irreversible, encoded by 1157388.3.444_17.peg.
- H+ + L-lysine → 1,5-Diaminopentane + CO2 in the cytosol. lysine decarboxylase (EC 4.1.1.18), no gene assigned.

Genes: 1157388.3.1087.peg, 1157388.3.1493.peg, 1157388.3.1135.peg, 1157388.3.1088.peg, 1157388.3.444_17.peg, SOI_RS06480